A KEGG organism pathway
Organism: Corynebacterium glutamicum SCgG1 (Prokaryotes > Bacteria > Actinomycetota > Corynebacterium)
Projected from a reference pathway through KEGG orthologs, so not all of it need apply to this organism.

## Reactions
- L-Asparagine => L-Aspartate. L-Asparagine + H2O <=> L-Aspartate + Ammonia (R00485, EC 3.5.1.1). Catalysed by L-asparaginase: C624_10365.
- 3-Cyano-L-alanine => gamma-Glutamyl-beta-cyanoalanine. 3-Cyano-L-alanine + L-Glutamate <=> gamma-Glutamyl-beta-cyanoalanine + H2O (R03970, EC 2.3.2.2). Catalysed by gamma-glutamyltranspeptidase / glutathione hydrolase: C624_05630.
- 3-Aminopropiononitrile => gamma-Glutamyl-beta-aminopropiononitrile. 3-Aminopropiononitrile + L-Glutamate <=> gamma-Glutamyl-beta-aminopropiononitrile + H2O (R03971, EC 2.3.2.2). Catalysed by gamma-glutamyltranspeptidase / glutathione hydrolase: C624_05630.
- Dhurrin => (S)-4-Hydroxymandelonitrile. Dhurrin + H2O <=> (S)-4-Hydroxymandelonitrile + beta-D-Glucose (R10035, EC 3.2.1.21). Catalysed by beta-glucosidase: C624_01965.
- Glycine <=> L-Serine. 5,10-Methylenetetrahydrofolate + Glycine + H2O <=> Tetrahydrofolate + L-Serine (R00945, EC 2.1.2.1). Catalysed by glycine hydroxymethyltransferase: glyA (C624_05790).
- Prunasin => Mandelonitrile. Prunasin + H2O <=> Mandelonitrile + D-Glucose (R02558, EC 3.2.1.21). Catalysed by beta-glucosidase: C624_01965.
- Amygdalin => Prunasin. Prunasin + D-Glucose <=> Amygdalin + H2O (R02985, EC 3.2.1.21). Catalysed by beta-glucosidase: C624_01965.
- Lotaustralin => (2R)-2-Hydroxy-2-methylbutanenitrile. Lotaustralin + H2O <=> (2R)-2-Hydroxy-2-methylbutanenitrile + beta-D-Glucose (R10039, EC 3.2.1.21). Catalysed by beta-glucosidase: C624_01965.
- Linamarin => Acetone cyanohydrin. Linamarin + H2O <=> Acetone cyanohydrin + beta-D-Glucose (R10040, EC 3.2.1.21). Catalysed by beta-glucosidase: C624_01965.

Name of this pathway: Cyanoamino acid metabolism - Corynebacterium glutamicum SCgG1
KEGG pathway cgs00460
Class: Metabolism > Metabolism of other amino acids
